Transport, extracellular in an organism or community that the file does not name
Subsystem of Lactobacillus buchneri NRRL B-30929 (jmcamza/biotech-strains-gems), a genome-scale metabolic model of an organism or community that the file does not name. It holds 41 reactions and 22 genes.
The model file names no subsystems; reactions are grouped by the subsystem or pathway that their identifiers have in BiGG, VMH, KEGG or MetaCyc, so a group may be only a fragment of its pathway.

1. Acetaldehyde reversible transport (ACALDt)
   Acetaldehyde [extracellular space] <=> Acetaldehyde [cytosol]
   Genes: none (spontaneous)

2. L alanine reversible transport via proton symport (ALAt2r)
   L-Alanine [extracellular space] + H+ [extracellular space] <=> L-Alanine [cytosol] + H+ [cytosol]
   Genes: WP_013727226.1

3. L arganine reversible transport via proton symport (ARGt2r)
   L-Arginine [extracellular space] + H+ [extracellular space] => L-Arginine [cytosol] + H+ [cytosol]
   Genes: WP_013728894.1

4. ARGtiDF (ARGt5r)
   L-Arginine [extracellular space] <=> L-Arginine [cytosol]
   Genes: WP_013728683.1

5. Butyrate transport via proton symport, reversible (BUTt2r)
   Butyrate (n-C4:0) [extracellular space] + H+ [extracellular space] <=> Butyrate (n-C4:0) [cytosol] + H+ [cytosol]

6. Benzoate transport (diffusion) (BZt)
   Benzoate [extracellular space] <=> Benzoate [cytosol]
   Genes: none (spontaneous)

7. CAATPS
   ATP [cytosol] + 2 Calcium [cytosol] + H2O [cytosol] => ADP [cytosol] + Phosphate [cytosol] + 2 Calcium [extracellular space] + H+ [extracellular space]
   Genes: WP_013728916.1

8. Choline transport via proton symport (CHLt2)
   Choline [extracellular space] + H+ [extracellular space] <=> Choline [cytosol] + H+ [cytosol]

9. CO2 transporter via diffusion (CO2t)
   CO2 [extracellular space] <=> CO2 [cytosol]
   Genes: none (spontaneous)

10. Cytidine transport in via sodium symport (CYTDt4)
   Cytidine [extracellular space] + Sodium [extracellular space] => Cytidine [cytosol] + Sodium [cytosol]
   Genes: WP_013727408.1

11. Ethanolamine transport via diffusion  extracellular (ETHAt)
   Ethanolamine [extracellular space] <=> Ethanolamine [cytosol]

12. D-glucose transport in via proton symport (GLCt2)
   D-Glucose [extracellular space] + H+ [extracellular space] => D-Glucose [cytosol] + H+ [cytosol]
   Genes: WP_013729055.1

13. Glyceraldehyde facilitated diffusion (GLYALDt)
   D-Glyceraldehyde [extracellular space] <=> D-Glyceraldehyde [cytosol]

14. Glycerol transport via channel (GLYCt)
   Glycerol [cytosol] <=> Glycerol [extracellular space]
   Genes: WP_013727474.1

15. Glycine reversible transport via proton symport (GLYt2r)
   Glycine [extracellular space] + H+ [extracellular space] <=> Glycine [cytosol] + H+ [cytosol]
   Genes: WP_013727226.1 or WP_013728079.1

16. Guanine reversible transport via proton symport (GUAt2r)
   Guanine [extracellular space] + H+ [extracellular space] => Guanine [cytosol] + H+ [cytosol]
   Genes: WP_013727409.1 or WP_013728958.1

17. H2O transport via diffusion (H2Ot)
   H2O [extracellular space] <=> H2O [cytosol]
   Genes: none (spontaneous)

18. H2St
   Hydrogen sulfide [extracellular space] <=> Hydrogen sulfide [cytosol]
   Genes: none (spontaneous)

19. Hypoxanthine reversible transport via proton symport (HXANt2r)
   H+ [extracellular space] + Hypoxanthine [extracellular space] => H+ [cytosol] + Hypoxanthine [cytosol]
   Genes: WP_013727409.1 or WP_013728958.1

20. L-idonate transport via proton symport, reversible (IDONt2r), EC 3.6.3
   H+ [extracellular space] + L-Idonate [extracellular space] <=> H+ [cytosol] + L-Idonate [cytosol]

21. Potassium reversible transport  via proton symport (Kt2r)
   H+ [extracellular space] + Potassium [extracellular space] => H+ [cytosol] + Potassium [cytosol]
   Genes: WP_013728813.1

22. Lactose transport via proton symport (LCTSt)
   H+ [extracellular space] + Lactose [extracellular space] <=> H+ [cytosol] + Lactose [cytosol]
   Genes: WP_013728643.1

23. L lysine reversible transport via proton symport (LYSt2r)
   H+ [extracellular space] + L-Lysine [extracellular space] => H+ [cytosol] + L-Lysine [cytosol]
   Genes: WP_013728517.1

24. LYStiDF (LYSt5r)
   L-Lysine [extracellular space] <=> L-Lysine [cytosol]
   Genes: WP_013728683.1

25. Melibiose transport in via symport (MELIBt2)
   H+ [extracellular space] + Melibiose [extracellular space] => H+ [cytosol] + Melibiose [cytosol]

26. Nicotinic acid transport (NACt)
   Nicotinate [extracellular space] => Nicotinate [cytosol]

27. Sodium proton antiporter  HNA is 11 (NAt3_1)
   Sodium [cytosol] + H+ [extracellular space] => H+ [cytosol] + Sodium [extracellular space]
   Genes: WP_013726870.1 or WP_013727331.1 or WP_013727993.1 or WP_013728102.1

28. Sodium proton antiporter (H:NA is 1.5) (NAt3_15)
   2 Sodium [cytosol] + 3 H+ [extracellular space] => 3 H+ [cytosol] + 2 Sodium [extracellular space]
   Genes: WP_013728817.1

29. Ammonia reversible transport (NH4t)
   Ammonium [extracellular space] <=> Ammonium [cytosol]
   Genes: WP_013727193.1 (can also be spontaneous)

30. O2 transport  diffusion (O2t)
   O2 [extracellular space] <=> O2 [cytosol]
   Genes: none (spontaneous)

31. Pantothenate sodium symporter (PNTOt4)
   Sodium [extracellular space] + (R)-Pantothenate [extracellular space] <=> Sodium [cytosol] + (R)-Pantothenate [cytosol]

32. Pyridoxine transport via diffusion (PYDXNtr)
   Pyridoxine [extracellular space] <=> Pyridoxine [cytosol]

33. Spermidine transport out via proton antiport (SPMDt3)
   Spermidine [cytosol] + H+ [extracellular space] => H+ [cytosol] + Spermidine [extracellular space]
   Genes: WP_013727254.1

34. Succinate transport via proton symport (SUCCt2r)
   H+ [extracellular space] + Succinate [extracellular space] <=> H+ [cytosol] + Succinate [cytosol]

35. Thymidine transport in via sodium symport (THMDt4)
   Sodium [extracellular space] + Thymidine [extracellular space] => Sodium [cytosol] + Thymidine [cytosol]
   Genes: WP_013727408.1

36. Thiamine transport in via proton symport (THMt2)
   H+ [extracellular space] + Thiamin [extracellular space] => H+ [cytosol] + Thiamin [cytosol]

37. Urea transport via facilitate diffusion (UREAt)
   Urea [extracellular space] <=> Urea [cytosol]

38. Uridine transport in via sodium symport (URIt4)
   Sodium [extracellular space] + Uridine [extracellular space] => Sodium [cytosol] + Uridine [cytosol]
   Genes: WP_013727408.1

39. Xanthine reversible transport (XANt)
   Xanthine [extracellular space] <=> Xanthine [cytosol]
   Genes: WP_013727288.1

40. Ornithine transport via diffusion (ORNt)
   Ornithine [extracellular space] <=> Ornithine [cytosol]
   Genes: WP_013728683.1

41. Putrescine/ornithine antiporter (PTRCORNt7)
   Ornithine [cytosol] + Putrescine [extracellular space] <=> Putrescine [cytosol] + Ornithine [extracellular space]
   Genes: WP_013728603.1